glutaminyl-tRNAgln biosynthesis via transamidation in an organism or community that the file does not name
Subsystem of bsubtilis (hollowjellyfish0405/GEM-Analysis-gapseq-AlphaGEM-Zebrafish), a genome-scale metabolic model of an organism or community that the file does not name. It holds 3 reactions and 6 genes.

1. L-Glutamine amidohydrolase (rxn00189_c0), EC 3.5.1.38, 3.5.1.2
   H2O + L-Glutamine → NH3 + L-Glutamate  (cytosol)
   Genes: (sp_O07637_O07637 or sp_O31465_O31465) and sp_O34565_O34565 and sp_P12041_P12041 and sp_P37528_P37528

2. L-Glutamate:tRNA(Glu) ligase (AMP-forming) (rxn06937_c0), EC 6.1.1.17
   ATP + L-Glutamate + tRNA-Glu → PPi + H+ + AMP + L-Glutamyl-tRNA-Glu  (cytosol)
   Genes: sp_P22250_P22250

3. D-Glutamine amidohydrolase (rxn01153_c0), EC 3.5.1.38, 3.5.1.2
   H2O + D-Glutamine → NH3 + D-Glutamate  (cytosol)
   Genes: (sp_O07637_O07637 or sp_O31465_O31465) and sp_O34565_O34565 and sp_P12041_P12041 and sp_P37528_P37528